Cardiolipin Biosynthesis CL(a-13:0/18:2(9Z,11Z)/i-24:0/i-24:0) (SMP0043643, PW044547)

Organism: Homo sapiens
Category: Disease

Summary:
Cardiolipin (CL) is an important component of the inner mitochondrial membrane where it constitutes about 20% of the total lipid composition. It is essential for the optimal function of numerous enzymes that are involved in mitochondrial energy metabolism. (Wikipedia) Cardiolipin biosynthesis occurs mainly in the mitochondria, but there also exists an alternative synthesis route for CDP-diacylglycerol that takes place in the endoplasmic reticulum. This second route may supplement this pathway. All membrane-localized enzymes are coloured dark green in the image. First, dihydroxyacetone phosphate (or glycerone phosphate) from glycolysis is used by the cytosolic enzyme glycerol-3-phosphate dehydrogenase [NAD(+)] to synthesize sn-glycerol 3-phosphate. Second, the mitochondrial outer membrane enzyme glycerol-3-phosphate acyltransferase esterifies an acyl-group to the sn-1 position of sn-glycerol 3-phosphate to form 1-acyl-sn-glycerol 3-phosphate (lysophosphatidic acid or LPA). Third, the enzyme 1-acyl-sn-glycerol-3-phosphate acyltransferase converts LPA into phosphatidic acid (PA or 1,2-diacyl-sn-glycerol 3-phosphate) by esterifying an acyl-group to the sn-2 position of the glycerol backbone. PA is then transferred to the inner mitochondrial membrane to continue cardiolipin synthesis. Fourth, magnesium-dependent phosphatidate cytidylyltransferase catalyzes the conversion of PA into CDP-diacylglycerol. Fifth, CDP-diacylglycerol--glycerol-3-phosphate 3-phosphatidyltransferase synthesizes phosphatidylglycerophosphate (PGP). Sixth, phosphatidylglycerophosphatase and protein-tyrosine phosphatase dephosphorylates PGP to form phosphatidylglycerol (PG). Last, cardiolipin synthase catalyzes the synthesis of cardiolipin by transferring a phosphatidyl group from a second CDP-diacylglycerol to PG. It requires a divalent metal cation cofactor. Newly synthesized cardiolipins undergo remodeling, a process carried out by the enzyme tafazzin. A mutated tafazzin gene disrupts this post-synthetic remodeling and causes Barth syndrome (BTHS), an X-linked human disease (PMID: 16973164). BTHS patients seem to lack acyl specificity and consequently, many potential cardiolipin species can exist (PMID: 16226238).

Proteins:
Phosphatidate cytidylyltransferase 2 (CDS2, O95674); Cardiolipin synthase (CRLS1, Q9UJA2); CDP-diacylglycerol--glycerol-3-phosphate 3-phosphatidyltransferase, mitochondrial (PGS1, Q32NB8); Glycerol-3-phosphate acyltransferase 1, mitochondrial (GPAM, Q9HCL2); Glycerol-3-phosphate dehydrogenase [NAD(+)], cytoplasmic (GPD1, P21695); Phosphatidylglycerophosphatase and protein-tyrosine phosphatase 1 (PTPMT1, Q8WUK0); 1-acyl-sn-glycerol-3-phosphate acyltransferase epsilon (AGPAT5, Q9NUQ2)

Metabolites:
(9Z,11Z)-Octadecadienoyl-CoA; Anteisotridecanoyl-CoA; CDP-DG(a-13:0/18:2(9Z,11Z)); CDP-DG(i-24:0/i-24:0); CL(a-13:0/18:2(9Z,11Z)/i-24:0/i-24:0); Coenzyme A; Cytidine monophosphate; Cytidine triphosphate; Dihydroxyacetone phosphate; Glycerol 3-phosphate; Hydrogen Ion; LPA(a-13:0/0:0); NAD; NADH; PA(a-13:0/18:2(9Z,11Z)); PG(a-13:0/18:2(9Z,11Z)); PGP(a-13:0/18:2(9Z,11Z)); Phosphate; Pyrophosphate; Water

Reactions:
1. NADH + Dihydroxyacetone phosphate + Hydrogen Ion => NAD + Glycerol 3-phosphate; catalysed by Glycerol-3-phosphate dehydrogenase [NAD(+)], cytoplasmic (GPD1)
2. Anteisotridecanoyl-CoA + Glycerol 3-phosphate => Coenzyme A + LPA(a-13:0/0:0); catalysed by Glycerol-3-phosphate acyltransferase 1, mitochondrial (GPAM)
3. LPA(a-13:0/0:0) + (9Z,11Z)-Octadecadienoyl-CoA => Coenzyme A + PA(a-13:0/18:2(9Z,11Z)); catalysed by 1-acyl-sn-glycerol-3-phosphate acyltransferase epsilon (AGPAT5)
4. Cytidine triphosphate + PA(a-13:0/18:2(9Z,11Z)) => CDP-DG(a-13:0/18:2(9Z,11Z)) + Pyrophosphate; catalysed by Phosphatidate cytidylyltransferase 2 (CDS2); EC 2.7.7.41
5. CDP-DG(a-13:0/18:2(9Z,11Z)) + Glycerol 3-phosphate => Cytidine monophosphate + PGP(a-13:0/18:2(9Z,11Z)); catalysed by CDP-diacylglycerol--glycerol-3-phosphate 3-phosphatidyltransferase, mitochondrial (PGS1); EC 2.7.8.5
6. Water + PGP(a-13:0/18:2(9Z,11Z)) => PG(a-13:0/18:2(9Z,11Z)) + Phosphate; catalysed by Phosphatidylglycerophosphatase and protein-tyrosine phosphatase 1 (PTPMT1)
7. PG(a-13:0/18:2(9Z,11Z)) + CDP-DG(i-24:0/i-24:0) => Cytidine monophosphate + CL(a-13:0/18:2(9Z,11Z)/i-24:0/i-24:0); catalysed by Cardiolipin synthase (CRLS1)

Linked pathways:
Glycolysis via Dihydroxyacetone phosphate

References:
PMID 16678169, PMID 21173190, PMID 22409430, PMID 18238778, PMID 16460752, PMID 24549054, PMID 7772607, PMID 14702039, PMID 17974005